De Novo Triacylglycerol Biosynthesis TG(i-19:0/i-24:0/15:0) (SMP0039812, PW040716)

Organism: Homo sapiens
Category: Metabolic

Description:
A triglyceride (TG, triacylglycerol, TAG, or triacylglyceride) is an ester derived from glycerol and three fatty acids. Triglycerides are the main constituents of body fat in humans and other animals, as well as vegetable fat. They are also present in the blood to enable the bidirectional transference of adipose fat and blood glucose from the liver, and are a major component of human skin oils. (Wikipedia) De novo biosynthesis of triglycerides is also known as the phosphatidic acid pathway, and it is mainly associated with the liver and adipose tissue. All membrane-localized enzymes are coloured dark green in the image. First, dihydroxyacetone phosphate (or glycerone phosphate) from glycolysis is used by the cytosolic enzyme glycerol-3-phosphate dehydrogenase [NAD(+)] to synthesize sn-glycerol 3-phosphate. Second, the mitochondrial outer membrane enzyme glycerol-3-phosphate acyltransferase esterifies an acyl-group to the sn-1 position of sn-glycerol 3-phosphate to form 1-acyl-sn-glycerol 3-phosphate (lysophosphatidic acid or LPA). The next three steps are localized to the endoplasmic reticulum membrane. The enzyme 1-acyl-sn-glycerol-3-phosphate acyltransferase converts LPA into phosphatidic acid (1,2-diacyl-sn-glycerol 3-phosphate) by esterifying an acyl-group to the sn-2 position of the glycerol backbone. Next, magnesium-dependent phosphatidate phosphatase catalyzes the conversion of phosphatidic acid into diacylglycerol. Last, the enzyme diacylglycerol O-acyltransferase synthesizes triacylglycerol from diacylglycerol and a fatty acyl-CoA.

Proteins:
Glycerol-3-phosphate acyltransferase 1, mitochondrial (GPAM, Q9HCL2); Glycerol-3-phosphate dehydrogenase [NAD(+)], cytoplasmic (GPD1, P21695); 1-acyl-sn-glycerol-3-phosphate acyltransferase alpha (AGPAT1, Q99943); Diacylglycerol O-acyltransferase 1 (DGAT1, O75907); Phosphatidate phosphatase LPIN1 (LPIN1, Q14693)

Metabolites:
Coenzyme A; DG(i-19:0/i-24:0/0:0); Dihydroxyacetone phosphate; Glycerol 3-phosphate; Hydrogen Ion; Isononadecanoyl-CoA; Isotetracosanoyl-CoA; LPA(i-19:0/0:0); NAD; NADH; PA(i-19:0/i-24:0); Pentadecanoyl-CoA; Phosphate; TG(i-19:0/i-24:0/15:0); Water

Steps:
1. NADH + Dihydroxyacetone phosphate + Hydrogen Ion => NAD + Glycerol 3-phosphate; enzyme: Glycerol-3-phosphate dehydrogenase [NAD(+)], cytoplasmic (GPD1)
2. Isononadecanoyl-CoA + Glycerol 3-phosphate => Coenzyme A + LPA(i-19:0/0:0); enzyme: Glycerol-3-phosphate acyltransferase 1, mitochondrial (GPAM)
3. Isotetracosanoyl-CoA + LPA(i-19:0/0:0) => Coenzyme A + PA(i-19:0/i-24:0); enzyme: 1-acyl-sn-glycerol-3-phosphate acyltransferase alpha (AGPAT1)
4. Water + PA(i-19:0/i-24:0) => DG(i-19:0/i-24:0/0:0) + Phosphate; enzyme: Phosphatidate phosphatase LPIN1 (LPIN1)
5. DG(i-19:0/i-24:0/0:0) + Pentadecanoyl-CoA => TG(i-19:0/i-24:0/15:0) + Coenzyme A; enzyme: Diacylglycerol O-acyltransferase 1 (DGAT1)

Linked pathways:
Glycolysis via Dihydroxyacetone phosphate

References:
PMID 18238778, PMID 21873652, PMID 16214399, PMID 8944226, PMID 24549054, PMID 7772607, PMID 14702039, PMID 17974005